Pyruvate Metabolism in an organism or community that the file does not name
Subsystem of iAT_PLT_636 (SBRG/bigg_models_data), a genome-scale metabolic model of an organism or community that the file does not name. It holds 17 reactions and 19 genes.

reaction | equation | compartment | EC | gene rule | PMID
Methyglyoxylate synthase 2 (from g3p) | Glyceraldehyde 3-phosphate cytosol → Methylglyoxal cytosol + Phosphate cytosol | cytosol | - | - | -
Aldose reductase (methylglyoxal) | H+ cytosol + Methylglyoxal cytosol + Nicotinamide adenine dinucleotide phosphate - reduced cytosol → Acetol cytosol + Nicotinamide adenine dinucleotide phosphate cytosol | cytosol | 1.1.1, 1.1.1.- | 10327 or 8574 or 231 | -
Aldose reductase (acetol) | H+ cytosol + Acetol cytosol + Nicotinamide adenine dinucleotide phosphate - reduced cytosol → Nicotinamide adenine dinucleotide phosphate cytosol + (S)-Propane-1,2-diol cytosol | cytosol | - | 231 or 8574 or 10327 | -
ALCD21_L | (S)-Propane-1,2-diol cytosol + Nicotinamide adenine dinucleotide cytosol → H+ cytosol + Nicotinamide adenine dinucleotide - reduced cytosol + L-Lactaldehyde cytosol | cytosol | - | (126 and 124) or (125 and 124) or (125 and 126) or 284273 or 131 or 130 or 128 or 125 or 126 or 127 or 124 or 137872 | -
Propane-1,2-diol:NADP+ 1-oxidoreductase | H+ cytosol + D-Lactaldehyde cytosol + Nicotinamide adenine dinucleotide phosphate - reduced cytosol → Nicotinamide adenine dinucleotide phosphate cytosol + (R)-Propane-1,2-diol cytosol | cytosol | 1.1.1 | 10327 or 8574 or 231 | -
PPDOx | H+ cytosol + D-Lactaldehyde cytosol + Nicotinamide adenine dinucleotide - reduced cytosol ⇌ Nicotinamide adenine dinucleotide cytosol + (R)-Propane-1,2-diol cytosol | cytosol | - | 8574 | -
Alcohol dehydrogenase (D-1,2-propanediol) | (R)-Propane-1,2-diol cytosol + Nicotinamide adenine dinucleotide cytosol ⇌ H+ cytosol + Nicotinamide adenine dinucleotide - reduced cytosol + D-Lactaldehyde cytosol | cytosol | 1.1.1.77 | (126 and 124) or (125 and 124) or (125 and 126) or 284273 or 131 or 130 or 128 or 125 or 126 or 127 or 124 or 137872 | -
D-lactate dehydrogenase | Nicotinamide adenine dinucleotide cytosol + D-Lactate cytosol ⇌ H+ cytosol + Nicotinamide adenine dinucleotide - reduced cytosol + Pyruvate cytosol | cytosol | 1.1.1.28 | 197257 | -
D-Lactaldehyde:NAD+ 1-oxidoreductase | H+ cytosol + Nicotinamide adenine dinucleotide - reduced cytosol + Methylglyoxal cytosol → D-Lactaldehyde cytosol + Nicotinamide adenine dinucleotide cytosol | cytosol | 1.1.1.78, 1.1.1.79 | 8574 | -
Lactaldehyde dehydrogenase | D-Lactaldehyde cytosol + Nicotinamide adenine dinucleotide cytosol + H2O cytosol → 2 H+ cytosol + Nicotinamide adenine dinucleotide - reduced cytosol + D-Lactate cytosol | cytosol | 1.2.1.23, 1.2.1.3 | 224 or 216 or 223 | -
D-Lactaldehyde:NADP+ 1-oxidoreductase | H+ cytosol + Methylglyoxal cytosol + Nicotinamide adenine dinucleotide phosphate - reduced cytosol → D-Lactaldehyde cytosol + Nicotinamide adenine dinucleotide phosphate cytosol | cytosol | - | 10327 or 8574 or 231 | -
Lactaldehyde dehydrogenase | L-Lactaldehyde cytosol + H2O cytosol + Nicotinamide adenine dinucleotide cytosol → L-Lactate cytosol + 2 H+ cytosol + Nicotinamide adenine dinucleotide - reduced cytosol | cytosol | 1.2.1.22 | 224 or 216 or 223 | -
Lactoylglutathione lyase | Reduced glutathione cytosol + Methylglyoxal cytosol → (R)-S-Lactoylglutathione cytosol | cytosol | 4.4.1.5 | 2739 | -
Hydroxyacylglutathione hydrolase | (R)-S-Lactoylglutathione cytosol + H2O cytosol → D-Lactate cytosol + H+ cytosol + Reduced glutathione cytosol | cytosol | 3.1.2.6 | 3029 | -
Methylglyoxal synthase | Dihydroxyacetone phosphate cytosol → Methylglyoxal cytosol + Phosphate cytosol | cytosol | 4.2.3.3 | - | -
Malic enzyme  NADP   mitochondrial | Nicotinamide adenine dinucleotide phosphate mitochondria + L-Malate mitochondria → Pyruvate mitochondria + Nicotinamide adenine dinucleotide phosphate - reduced mitochondria + CO2 mitochondria | mitochondrion | 1.1.1.40 | 4200 | -
Malic enzyme  NAD   mitochondrial | L-Malate mitochondria + Nicotinamide adenine dinucleotide mitochondria → Nicotinamide adenine dinucleotide - reduced mitochondria + Pyruvate mitochondria + CO2 mitochondria | mitochondrion | 1.1.1.38, 1.1.1.39 | 4200 | -